# Cardiolipin Biosynthesis CL(22:6(4Z,7Z,10Z,13Z,16Z,19Z)/18:4(6Z,9Z,12Z,15Z)/20:2(11Z,14Z)/20:2(11Z,14Z)) (SMP0245131)

Organism: Homo sapiens
Category: Metabolite Pathway / Metabolic

## Description
Cardiolipin (CL) is an important component of the inner mitochondrial membrane where it constitutes about 20% of the total lipid composition. It is essential for the optimal function of numerous enzymes that are involved in mitochondrial energy metabolism (Wikipedia). Cardiolipin biosynthesis occurs mainly in the mitochondria, but there also exists an alternative synthesis route for CDP-diacylglycerol that takes place in the endoplasmic reticulum. This second route may supplement this pathway. All membrane-localized enzymes are coloured dark green in the image. First, dihydroxyacetone phosphate (or glycerone phosphate) from glycolysis is used by the cytosolic enzyme glycerol-3-phosphate dehydrogenase [NAD(+)] to synthesize sn-glycerol 3-phosphate. Second, the mitochondrial outer membrane enzyme glycerol-3-phosphate acyltransferase esterifies an acyl-group to the sn-1 position of sn-glycerol 3-phosphate to form 1-acyl-sn-glycerol 3-phosphate (lysophosphatidic acid or LPA). Third, the enzyme 1-acyl-sn-glycerol-3-phosphate acyltransferase converts LPA into phosphatidic acid (PA or 1,2-diacyl-sn-glycerol 3-phosphate) by esterifying an acyl-group to the sn-2 position of the glycerol backbone. PA is then transferred to the inner mitochondrial membrane to continue cardiolipin synthesis. Fourth, magnesium-dependent phosphatidate cytidylyltransferase catalyzes the conversion of PA into CDP-diacylglycerol. Fifth, CDP-diacylglycerol--glycerol-3-phosphate 3-phosphatidyltransferase synthesizes phosphatidylglycerophosphate (PGP). Sixth, phosphatidylglycerophosphatase and protein-tyrosine phosphatase dephosphorylates PGP to form phosphatidylglycerol (PG). Last, cardiolipin synthase catalyzes the synthesis of cardiolipin by transferring a phosphatidyl group from a second CDP-diacylglycerol to PG. It requires a divalent metal cation cofactor.

## Proteins
Glycerol-3-phosphate dehydrogenase [NAD(+)], cytoplasmic (GPD1, P21695); 1-Acyl-sn-glycerol-3-phosphate acyltransferase epsilon (AGPAT5, Q9NUQ2); Phosphatidate cytidylyltransferase 2 (CDS2, O95674); CDP-diacylglycerol--glycerol-3-phosphate 3-phosphatidyltransferase, mitochondrial (PGS1, Q32NB8); Phosphatidylglycerophosphatase and protein-tyrosine phosphatase 1 (PTPMT1, Q8WUK0); Cardiolipin synthase (CRLS1, Q9UJA2); Glycerol-3-phosphate acyltransferase

## Genes in the diagram
GPAM

## Metabolites
Coenzyme A; Cytidine monophosphate; Cytidine triphosphate; Dihydroxyacetone phosphate; Docosahexaenoyl-CoA; Glycerol 3-phosphate; Hydrogen Ion; LysoPA(22:6(4Z,7Z,10Z,13Z,16Z,19Z)/0:0); NAD; NADH; PA(22:6(4Z,7Z,10Z,13Z,16Z,19Z)/18:4(6Z,9Z,12Z,15Z)); PG(16:0/16:0); Phosphate; Pyrophosphate; Stearidonoyl-CoA; Water

## Reactions among these elements
1. Dihydroxyacetone phosphate + NADH => Glycerol 3-phosphate + NAD; catalysed by Glycerol-3-phosphate dehydrogenase [NAD(+)], cytoplasmic (GPD1)
2. Docosahexaenoyl-CoA + Glycerol 3-phosphate => Coenzyme A + LysoPA(22:6(4Z,7Z,10Z,13Z,16Z,19Z)/0:0); catalysed by Glycerol-3-phosphate acyltransferase (GPAM)

## References
PMID 16678169, PMID 21173190, PMID 22409430, PMID 18238778, PMID 16460752, PMID 24549054, PMID 7772607, PMID 14702039, PMID 17974005